Selenoamino acid metabolism in an organism or community that the file does not name
Subsystem of Bdivergens1802A (maureencarey/paradigm), a genome-scale metabolic model of an organism or community that the file does not name. It holds 5 reactions and 3 genes.
The model file names no subsystems; reactions are grouped by the subsystem or pathway that their identifiers have in BiGG, VMH, KEGG or MetaCyc, so a group may be only a fragment of its pathway.

reaction | equation | compartment | EC | gene rule | PMID
SELMETAT: Selenomethionine adenosyltransferase | ATP + H2O + Selenomethionine => Phosphate + Diphosphate + Se-Adenosylselenomethionine | cytoplasm | 2.5.1.6 | Bdiv_031680c-t42_1-p1 | -
SEAHCYSHYD_1: Se-Adenosylselenohomocysteine hydrolase | H2O + Se-Adenosylselenohomocysteine => Adenosine + H+ + Selenohomocysteine | cytoplasm | 3.3.1.1 | Bdiv_001400c-t42_1-p1 | -
SELTORc: Selenite:ferredoxin oxidoreductase, cytosol | 6 Reduced ferredoxin + Selenite => 6 Oxidized ferredoxin + 3 H2O + 6 H+ + Selenide | cytoplasm | 1.8.7.1 | - | -
SELNPS: Selenophosphate synthase | ATP + H2O + Selenide => AMP + Phosphate + Selenophosphate | cytoplasm | 2.7.9.3 | Bdiv_022710 | -
SELNPS_cho: Selenophosphate synthase | ATP + H2O + Selenide => AMP + 2 H+ + Phosphate + Selenophosphate | cytoplasm | 2.7.9.3 | Bdiv_022710 | -